One subsystem of GCA_000011065.1 (dienerlab/2026_strain_course), a genome-scale metabolic model of an organism or community that the file does not name: 3 reactions and 1 gene.

1. rxn04674, EC 2.1.1.163
   S-Adenosyl-L-methionine + Demethylphylloquinone -> H+ + S-Adenosyl-homocysteine + Vitamin K1  (cytosol)
   Genes: AE015928_1_4326

2. S-adenosylmethione:2-demthylmenaquinole methyltransferase (menaquinone 8), EC 2.1.1.163
   S-Adenosyl-L-methionine + 2-Demethylmenaquinol 8 -> H+ + S-Adenosyl-homocysteine + Menaquinol 8  (cytosol)
   Genes: AE015928_1_4326

3. RXN-9220, EC 2.1.1.163
   S-Adenosyl-L-methionine + 2-[(2E,6E,10E,14E,18E)-3,7,11,15,19,23-hexamethyltetracosa-2,6,10,14,18,22-hexaen-1-yl]naphthalene-1,4-diol -> H+ + S-Adenosyl-homocysteine + Menaquinol6  (cytosol)
   Genes: AE015928_1_4326

Subsystem: menaquinol-6 biosynthesis